Starch and Sucrose Metabolism (SMP0443226)

Organism: Escherichia coli (strain SE11)
Category: Metabolite Pathway / Metabolic
Propagated by homology from SMP0000958

Description
The metabolism of starch and sucrose begins with D-fructose interacting with a D-glucose in a reversible reaction through a maltodextrin glucosidase resulting in a water molecule and a sucrose. D-fructose is phosphorylated through an ATP driven fructokinase resulting in the release of an ADP, a hydrogen ion and a Beta-D-fructofuranose 6-phosphate. This compound can also be introduced into the cytoplasm through either a mannose PTS permease or a hexose-6-phosphate:phosphate antiporter. The Beta-D-fructofuranose 6-phosphate is isomerized through a phosphoglucose isomerase resulting in a Beta-D-glucose 6-phosphate. This compound can also be incorporated by glucose PTS permease or a hexose-6-phosphate:phosphate antiporter. The beta-D-glucose 6 phosphate can also be produced by a D-glucose being phosphorylated by an ATP-driven glucokinase resulting in a ADP, a hydrogen ion and a Beta-D-glucose 6 phosphate. The beta-D-glucose can produce alpha-D-glucose-1-phosphate by two methods: 1.-Beta-D-glucose is isomerized into an alpha-D-Glucose 6-phosphate and then interacts in a reversible reaction through a phosphoglucomutase-1 resulting in a alpha-D-glucose-1-phosphate. 2.-Beta-D-glucose interacts with a putative beta-phosphoglucomutase resulting in a Beta-D-glucose 1-phosphate. Beta-D-glucose 1-phosphate can be incorporated into the cytoplasm through a glucose PTS permease. This compound is then isomerized into a Alpha-D-glucose-1-phosphate The beta-D-glucose can cycle back into a D-fructose by first interacting with D-fructose in a reversible reaction through a Polypeptide: predicted glucosyltransferase resulting in the release of a phosphate and a sucrose. The sucrose then interacts in a reversible reaction with a water molecule through a maltodextrin glucosidase resulting in a D-glucose and a D-fructose. Alpha-D-glucose-1-phosphate can produce glycogen in by two different sets of reactions: 1.-Alpha-D-glucose-1-phosphate interacts with a hydrogen ion and an ATP through a glucose-1-phosphate adenylyltransferase resulting in a pyrophosphate and an ADP-glucose. The ADP-glucose then interacts with an amylose through a glycogen synthase resulting in the release of an ADP and an Amylose. The amylose then interacts with 1,4-α-glucan branching enzyme resulting in glycogen 2.- Alpha-D-glucose-1-phosphate interacts with amylose through a maltodextrin phosphorylase resulting in a phosphate and a glycogen. Alpha-D-glucose-1-phosphate can also interacts with UDP-galactose through a galactose-1-phosphate uridylyltransferase resulting in a galactose 1-phosphate and a Uridine diphosphate glucose. The UDP-glucose then interacts with an alpha-D-glucose 6-phosphate through a trehalose-6-phosphate synthase resulting in a uridine 5'-diphosphate, a hydrogen ion and a Trehalose 6- phosphate. The latter compound can also be incorporated into the cytoplasm through a trehalose PTS permease. Trehalose interacts with a water molecule through a trehalose-6-phosphate phosphatase resulting in the release of a phosphate and an alpha,alpha-trehalose.The alpha,alpha-trehalose can also be obtained from glycogen being metabolized through a glycogen debranching enzyme resulting in a the alpha, alpha-trehalose. This compound ca then be hydrated through a cytoplasmic trehalase resulting in the release of an alpha-D-glucose and a beta-d-glucose. Alpha-D-glucose-1-phosphate can be metabolized to produce dTDP-Beta-L-rhamnose. This happens by Alpha-D-glucose-1-phosphate reacting with a dTTP and a hydrogen ion through a dTDP-glucose pyrophosphorylase resulting in the release of a pyrophosphate and a dTDP-alpha-D-glucose. This coumpound in turn reacts with a dTDP-glucose 4,6-dehydratase resulting in the release of a water molecule and a dTDP-4-dehydro-6-deoxy-alpha-D-glucopyranose. The latter compound reacts with a dTDP-4-dehydrorhamnose 3,5-epimerase resulting in the release of a dTDP-4-dehydro-beta-L-rhamnose. This compound in turn gets metabolized by a NADPH dependent dTDP-4-dehydrorhamnose reductase resulting in a release of a NADP and a dTDP-beta-L-rhamnose Glycogen is then metabolized by reacting with a phosphate through a glycogen phosphorylase resulting in a alpha-D-glucose-1-phosphate and a dextrin. The dextrin is then hydrated through a glycogen phosphorylase-limit dextrin α-1,6-glucohydrolase resulting in the release of a debranched limit dextrin and a maltotetraose. This compound can also be incorporated into the cytoplasm through a maltose ABC transporter. The maltotetraose interacts with a phosphate through a maltodextrin phosphorylase releasing a alpha-D-glucose-1-phosphate and a maltotriose. The maltotriose can also be incorporated through a maltose ABC transporter. The maltotriose can then interact with water through a maltodextrin glucosidase resulting in a D-glucose and a D-maltose. D-maltose can also be incorporated through a maltose ABC transporter The D-maltose can then interact with a maltotriose through a amylomaltase resulting in a maltotetraose and a D-glucose. The D-glucose is then phosphorylated through an ATP driven glucokinase resulting in a hydrogen ion, an ADP and a Beta-D-glucose 6-phosphate